One subsystem of AGORA2 Bacillus nov ERR2221302, a genome-scale metabolic model of Bacillus nov ERR2221302, version 2.01: 12 reactions and 8 genes.

1. Cytosine Deaminase, EC 3.5.4.1
   cytosine + Water + proton → Ammonium + uracil  (cytosol)
   Genes: ERR2221302.contigs.RAST.CDS.2542

2. Pyrimidine-Nucleoside Phosphorylase (Uracil), EC 2.4.2.2, 2.4.2.3
   hydrogenphosphate + Uridine ⇌ alpha-D-Ribose 1-phosphate + uracil  (cytosol)
   Genes: ERR2221302.contigs.RAST.CDS.2605 or ERR2221302.contigs.RAST.CDS.5651

3. pyrimidine nucleoside phosphorylase cytosine, EC 2.4.2.2
   cytosine + alpha-D-Ribose 1-phosphate ⇌ Cytidine + hydrogenphosphate  (cytosol)
   Genes: ERR2221302.contigs.RAST.CDS.2605 or ERR2221302.contigs.RAST.CDS.5651

4. Cytidine Deaminase, EC 3.5.4.5
   Cytidine + Water + proton → Ammonium + Uridine  (cytosol)
   Genes: ERR2221302.contigs.RAST.CDS.6033 or ERR2221302.contigs.RAST.CDS.5650

5. DCMP Deaminase, EC 3.5.4.12
   dCMP + Water + proton ⇌ dUMP + Ammonium  (cytosol)
   Genes: ERR2221302.contigs.RAST.CDS.6007

6. 5-Nucleotidase (dUMP), EC 3.1.3.5, 3.1.3.89
   dUMP + Water → Deoxyuridine + hydrogenphosphate  (cytosol)
   Genes: ERR2221302.contigs.RAST.CDS.3541 or ERR2221302.contigs.RAST.CDS.2620

7. 5-Methylcytosine aminohydrolase, EC 3.5.4.1
   5-Methylcytosine + Water + proton → Ammonium + Thymine  (cytosol)
   Genes: ERR2221302.contigs.RAST.CDS.2542

8. 5-Nucleotidase (UMP), EC 3.1.3.5
   Water + UMP → hydrogenphosphate + Uridine  (cytosol)
   Genes: ERR2221302.contigs.RAST.CDS.2620 or ERR2221302.contigs.RAST.CDS.3541

9. 5-Nucleotidase (dCMP), EC 3.1.3.5, 3.1.3.89
   dCMP + Water → Deoxycytidine + hydrogenphosphate  (cytosol)
   Genes: ERR2221302.contigs.RAST.CDS.2620 or ERR2221302.contigs.RAST.CDS.3541

10. Deoxycytidine Deaminase, EC 3.5.4.5
   Deoxycytidine + Water + proton → Deoxyuridine + Ammonium  (cytosol)
   Genes: ERR2221302.contigs.RAST.CDS.6033 or ERR2221302.contigs.RAST.CDS.5650

11. 5-Nucleotidase (CMP), EC 3.1.3.5, 3.1.3.91
   CMP + Water → Cytidine + hydrogenphosphate  (cytosol)
   Genes: ERR2221302.contigs.RAST.CDS.3541 or ERR2221302.contigs.RAST.CDS.2620

12. 5-Nucleotidase (dTMP), EC 3.1.3.35, 3.1.3.5, 3.1.3.89
   dTMP + Water → hydrogenphosphate + Thymidine  (cytosol)
   Genes: ERR2221302.contigs.RAST.CDS.3541 or ERR2221302.contigs.RAST.CDS.2620

Genes: ERR2221302.contigs.RAST.CDS.2542, ERR2221302.contigs.RAST.CDS.6033, ERR2221302.contigs.RAST.CDS.5650, ERR2221302.contigs.RAST.CDS.6007, ERR2221302.contigs.RAST.CDS.3541, ERR2221302.contigs.RAST.CDS.2620, ERR2221302.contigs.RAST.CDS.2605, ERR2221302.contigs.RAST.CDS.5651

Subsystem: Pyrimidine catabolism